Aminoacyl-tRNA biosynthesis in Mycoplasma suis (strain KI_3806)
Subsystem of Path2Models BMID000000140522, a genome-scale metabolic model of Mycoplasma suis (strain KI_3806). It holds 25 reactions and 41 genes.
The model assigns no subsystems; reactions are grouped by the KEGG pathway of their KEGG reaction, so a group may be only a fragment of its pathway. Arrows are two-way because the pipeline did not curate directions.

- H(+) + ATP + L-cysteine zwitterion + tRNA(Cys) <=> diphosphate(3-) + AMP + L-cysteinyl-tRNA(Cys) in the intracellular. L-Cysteine:tRNA(Cys) ligase (AMP-forming) (EC 6.1.1.16), encoded by Msui02470 or MetaCyc_GHCI_256_MONOMER. KEGG R03650.
- H(+) + diphosphate(3-) + AMP + L-isoleucyl-tRNA(Ile) <=> L-isoleucine zwitterion + ATP + tRNA(Ile) in the intracellular. L-Isoleucine:tRNA(Ile) ligase (AMP-forming) (EC 6.1.1.5), encoded by Msui03160 or MetaCyc_GHCI_327_MONOMER. KEGG R03656.
- H(+) + diphosphate(3-) + AMP + Asn-tRNA(Asn) <=> L-asparagine zwitterion + ATP + tRNA(Asn) in the intracellular. L-Asparagine:tRNA(Asn) ligase (AMP-forming) (EC 6.1.1.22), encoded by Msui02570 or MetaCyc_GHCI_266_MONOMER. KEGG R03648.
- ATP + L-aspartate(1-) + tRNA(Asn) <=> diphosphate(3-) + AMP + L-aspartyl-tRNA(Asn) in the intracellular. L-Aspartate:tRNAAsp ligase (AMP-forming) (EC 6.1.1.-, 6.1.1.23), encoded by MetaCyc_GHCI_266_MONOMER. KEGG R03647.
- ATP + L-aspartate(1-) + tRNA(Asp) <=> diphosphate(3-) + AMP + L-aspartyl-tRNA(Asn) in the intracellular. L-Aspartate:tRNA(Asp) ligase (AMP-forming) (EC 6.1.1.12, 6.1.1.23), encoded by Msui03110 or MetaCyc_GHCI_320_MONOMER. KEGG R05577.
- H2O + ATP + L-glutamine zwitterion + L-aspartyl-tRNA(Asn) <=> 2 H(+) + ADP + L-glutamate + Asn-tRNA(Asn) + phosphate in the intracellular. Asp-tRNA(Asn):L-glutamine amido-ligase (ADP-forming) (EC 6.3.5.6), encoded by Msui04250 or Msui04260 or MetaCyc_GHCI_440_MONOMER. KEGG R04212.
- H2O + ATP + L-glutamine zwitterion + L-glutamyl-tRNA(Glu) <=> 2 H(+) + ADP + L-glutamate + Gln-tRNA(Gln) + phosphate in the intracellular. Glu-tRNA(Gln):L-glutamine amido-ligase(ADP-forming) (EC 6.3.5.7), encoded by Msui04250 or Msui04260 or MetaCyc_GHCI_440_MONOMER. KEGG R03905.
- H(+) + diphosphate(3-) + AMP + Gln-tRNA(Gln) <=> ATP + L-glutamine zwitterion + tRNA(Gln) in the intracellular. L-Glutamine:tRNA(Gln) ligase (AMP-forming) (EC 6.1.1.18), no gene assigned. KEGG R03652.
- H(+) + ATP + tRNA(Gln) + L-glutamate <=> diphosphate(3-) + AMP + L-glutamyl-tRNA(Glu) in the intracellular. L-Glutamate:tRNA(Gln) ligase (AMP-forming) (EC 6.1.1.24), encoded by Msui03310 or MetaCyc_GHCI_343_MONOMER. KEGG R03651.
- ATP + L-glutamate + tRNA(Glu) <=> diphosphate(3-) + AMP + L-glutamyl-tRNA(Glu) in the intracellular. L-glutamate:tRNA(Glu) ligase (AMP-forming) (EC 6.1.1.17, 6.1.1.24), encoded by Msui03310 or MetaCyc_GHCI_343_MONOMER. KEGG R05578.
- H(+) + diphosphate(3-) + AMP + L-histidyl-tRNA(His) <=> L-histidine zwitterion + ATP + tRNA(His) in the intracellular. L-Histidine:tRNA(His) ligase (AMP-forming) (EC 6.1.1.21), encoded by Msui03100 or MetaCyc_GHCI_319_MONOMER. KEGG R03655.
- H(+) + diphosphate(3-) + AMP + L-phenylalanyl-tRNA(Phe) <=> ATP + tRNA(Phe) + L-phenylalanine in the intracellular. L-Phenylalanine:tRNA(Ala) ligase (AMP-forming) (EC 6.1.1.20), encoded by Msui00690 or MetaCyc_GHCI_76_MONOMER. KEGG R03660.
- 2 H(+) + diphosphate(3-) + AMP + Arg-tRNA(Arg) <=> ATP + L-argininium(1+) + tRNA(Arg) in the intracellular. L-Arginine:tRNA(Arg) ligase (AMP-forming) (EC 6.1.1.19), encoded by Msui04730 or MetaCyc_GHCI_489_MONOMER. KEGG R03646.
- H(+) + diphosphate(3-) + AMP + glycyl-tRNA(Gly) <=> glycine + ATP + tRNA(Gly) in the intracellular. glycine:tRNA(Gly) ligase (AMP-forming) (EC 6.1.1.14), encoded by Msui07340 or MetaCyc_GHCI_758_MONOMER. KEGG R03654.
- H(+) + diphosphate(3-) + AMP + L-seryl-tRNA(Ser) <=> ATP + L-serine + tRNA(Ser) in the intracellular. L-Serine:tRNA(Ser) ligase (AMP-forming) (EC 6.1.1.11), encoded by Msui08050 or MetaCyc_GHCI_840_MONOMER. KEGG R03662.
- H(+) + ATP + L-serine + tRNA(Sec) <=> diphosphate(3-) + AMP + L-seryl-tRNA(Sec) in the intracellular. L-serine:tRNASec ligase (AMP-forming) (EC 6.1.1.11), encoded by Msui08050 or MetaCyc_GHCI_840_MONOMER. KEGG R08218.
- H(+) + diphosphate(3-) + AMP + Met-tRNA(Met) <=> ATP + L-methionine zwitterion + tRNA(Met) in the intracellular. L-Methionine:tRNAMet ligase (AMP-forming) (EC 6.1.1.10), encoded by Msui07680 or MetaCyc_GHCI_794_MONOMER. KEGG R03659.
- H(+) + diphosphate(3-) + AMP + L-valyl-tRNA(Val) <=> L-valine zwitterion + ATP + tRNA(Val) in the intracellular. L-Valine:tRNAVal ligase (AMP-forming) (EC 6.1.1.9), encoded by Msui04580 or MetaCyc_GHCI_473_MONOMER. KEGG R03665.
- H(+) + diphosphate(3-) + AMP + Ala-tRNA(Ala) <=> ATP + L-alanine zwitterion + tRNA(Ala) in the intracellular. L-Alanine:tRNA(Ala) ligase (AMP-forming) (EC 6.1.1.7), encoded by Msui02530 or MetaCyc_GHCI_262_MONOMER. KEGG R03038.
- H(+) + ATP + L-lysinium(1+) + MNXM95609 <=> diphosphate(3-) + AMP + L-lysyl-tRNA(Lys) in the intracellular. L-Lysine:tRNALys ligase (AMP-forming) (EC 6.1.1.6), encoded by Msui02920 or MetaCyc_GHCI_301_MONOMER. KEGG R03658.
- H(+) + diphosphate(3-) + AMP + Leu-tRNA(Leu) <=> L-leucine zwitterion + ATP + tRNA(Leu) in the intracellular. L-Leucine:tRNA(Leu) ligase (AMP-forming) (EC 6.1.1.4), encoded by Msui03120 or MetaCyc_GHCI_321_MONOMER. KEGG R03657.
- H(+) + diphosphate(3-) + AMP + L-threonyl-tRNA(Thr) <=> L-threonine zwitterion + ATP + tRNA(Thr) in the intracellular. L-Threonine:tRNA(Thr) ligase (AMP-forming) (EC 6.1.1.3), encoded by Msui07640 or MetaCyc_GHCI_790_MONOMER. KEGG R03663.
- H(+) + diphosphate(3-) + AMP + L-tryptophyl-tRNA(Trp) <=> ATP + tRNA(Trp) + L-tryptophan zwitterion in the intracellular. L-Tryptophan -tRNA(Trp) ligase (AMP-forming) (EC 6.1.1.2), encoded by Msui00310 or MetaCyc_GHCI_38_MONOMER. KEGG R03664.
- H(+) + diphosphate(3-) + AMP + L-tyrosyl-tRNA(Tyr) <=> ATP + L-tyrosine zwitterion + tRNA(Tyr) in the intracellular. L-Tyrosine:tRNA(Tyr) ligase (AMP-forming) (EC 6.1.1.1), encoded by Msui00170 or MetaCyc_GHCI_18_MONOMER. KEGG R02918.
- H(+) + diphosphate(3-) + AMP + L-prolyl-tRNA(Pro) <=> L-proline + ATP + tRNA(Pro) in the intracellular. L-proline:tRNA(Pro) ligase (AMP-forming) (EC 6.1.1.15), encoded by Msui00130 or MetaCyc_GHCI_14_MONOMER. KEGG R03661.

Genes: Msui03160, MetaCyc_GHCI_327_MONOMER, Msui02570, MetaCyc_GHCI_266_MONOMER, Msui03100, MetaCyc_GHCI_319_MONOMER, Msui00690, MetaCyc_GHCI_76_MONOMER, Msui04730, MetaCyc_GHCI_489_MONOMER, Msui02470, MetaCyc_GHCI_256_MONOMER, Msui07340, MetaCyc_GHCI_758_MONOMER, Msui03110, MetaCyc_GHCI_320_MONOMER, Msui08050, MetaCyc_GHCI_840_MONOMER, Msui07680, MetaCyc_GHCI_794_MONOMER, Msui04580, MetaCyc_GHCI_473_MONOMER, Msui02530, MetaCyc_GHCI_262_MONOMER, Msui02920, MetaCyc_GHCI_301_MONOMER, Msui03120, MetaCyc_GHCI_321_MONOMER, Msui07640, MetaCyc_GHCI_790_MONOMER, Msui00310, MetaCyc_GHCI_38_MONOMER, Msui00170, MetaCyc_GHCI_18_MONOMER, Msui00130, MetaCyc_GHCI_14_MONOMER, Msui04250, Msui04260, MetaCyc_GHCI_440_MONOMER, Msui03310, MetaCyc_GHCI_343_MONOMER